Azotobacter vinelandii DJ (jmcamza/biotech-strains-gems): Glyoxylate Metabolism
Organism: Azotobacter vinelandii DJ
4 reactions and 4 genes.
The model file names no subsystems; reactions are grouped by the subsystem or pathway that their identifiers have in BiGG, VMH, KEGG or MetaCyc, so a group may be only a fragment of its pathway.

1. Glyoxalate carboligase (GLXCL), EC 4.1.1.47
   2 Glyoxylate + H+ => 2-Hydroxy-3-oxopropanoate + CO2  (cytosol)
   Genes: gcl [WP_012702828_1]

2. Glycerate kinase (GLYCK), EC 2.7.1.31
   ATP + (R)-Glycerate => 3-Phospho-D-glycerate + ADP + H+  (cytosol)
   Genes: ACZ5DL_RS03215 [WP_012702827_1]

3. Glycolate dehydrogenase (NAD) (GLYCLTDx), EC 1.1.1.79
   Glyoxylate + H+ + NADH => Glycolate + NAD+  (cytosol)
   Genes: ACZ5DL_RS21135 [WP_012699207_1] or ACZ5DL_RS09345 [WP_012701606_1]

4. Glycolate dehydrogenase (NADP) (GLYCLTDy), EC 1.1.1.79
   Glyoxylate + H+ + NADPH => Glycolate + NADP+  (cytosol)
   Genes: ACZ5DL_RS21135 [WP_012699207_1] or ACZ5DL_RS09345 [WP_012701606_1]